guanine and guanosine salvage in an organism or community that the file does not name
Subsystem of 382_genome (pavan-kumar-s/community_modelling), a genome-scale metabolic model of an organism or community that the file does not name. It holds 18 reactions and 6 genes.

1. Adenosine:phosphate alpha-D-ribosyltransferase, EC 2.4.2.1
   Phosphate + Adenosine ⇌ Adenine + Ribose 1-phosphate  (cytosol)
   Genes: NODE_1_1055283_1054453 or NODE_1_1249800_1249072
   KEGG R01561; MetaNetX MNXR103343

2. AMP:diphosphate phospho-D-ribosyltransferase, EC 2.4.2.7
   Adenine + PRPP → PPi + H+ + AMP  (cytosol)
   Genes: NODE_1_3780483_3781031 or NODE_1_3432082_3432615
   KEGG R00190; MetaNetX MNXR95482

3. Deoxyadenosine:orthophosphate ribosyltransferase, EC 2.4.2.1
   Phosphate + Deoxyadenosine ⇌ Adenine + deoxyribose-1-phosphate  (cytosol)
   Genes: NODE_1_1055283_1054453 or NODE_1_1249800_1249072
   KEGG R02557; MetaNetX MNXR103344

4. Deoxyguanosine:orthophosphate ribosyltransferase, EC 2.4.2.1
   Phosphate + Deoxyguanosine ⇌ Guanine + deoxyribose-1-phosphate  (cytosol)
   Genes: NODE_1_1055283_1054453 or NODE_1_1249800_1249072 or NODE_1_3261515_3262711
   KEGG R01969; MetaNetX MNXR103346

5. GMP:diphosphate 5-phospho-alpha-D-ribosyltransferase, EC 2.4.2.7
   PRPP + Guanine → PPi + H+ + GMP  (cytosol)
   Genes: NODE_1_3780483_3781031 or NODE_1_3432082_3432615 or NODE_1_3579147_3579602
   KEGG R01229; MetaNetX MNXR100409

6. guanosine:phosphate alpha-D-ribosyltransferase, EC 2.4.2.1
   Phosphate + Guanosine ⇌ Ribose 1-phosphate + Guanine  (cytosol)
   Genes: NODE_1_1055283_1054453 or NODE_1_1249800_1249072
   KEGG R02147; MetaNetX MNXR103345

7. inosine:phosphate alpha-D-ribosyltransferase, EC 2.4.2.1
   Phosphate + Inosine ⇌ Ribose 1-phosphate + HYXN  (cytosol)
   Genes: NODE_1_1055283_1054453 or NODE_1_1249800_1249072
   KEGG R01863; MetaNetX MNXR103347

8. IMP:diphosphate phospho-D-ribosyltransferase, EC 2.4.2.8
   PRPP + HYXN → PPi + H+ + IMP  (cytosol)
   Genes: NODE_1_3432082_3432615
   KEGG R01132; MetaNetX MNXR100752

9. Deoxyinosine:orthophosphate ribosyltransferase, EC 2.4.2.1
   Phosphate + Deoxyinosine ⇌ HYXN + deoxyribose-1-phosphate  (cytosol)
   Genes: NODE_1_1055283_1054453 or NODE_1_1249800_1249072 or NODE_1_3261515_3262711
   KEGG R02748; MetaNetX MNXR103348

10. deoxyuridine:orthophosphate 2-deoxy-D-ribosyltransferase, EC 2.4.2.1
   Phosphate + Deoxyuridine ⇌ Uracil + deoxyribose-1-phosphate  (cytosol)
   Genes: NODE_1_1055283_1054453 or NODE_1_1249800_1249072 or NODE_1_3261515_3262711
   KEGG R02484; MetaNetX MNXR97818

11. purine-nucleoside:phosphate ribosyltransferase, EC 2.4.2.1
   Phosphate + Nebularine ⇌ Ribose 1-phosphate + Purine  (cytosol)
   Genes: NODE_1_1055283_1054453 or NODE_1_1249800_1249072
   KEGG R08368; MetaNetX MNXR103350

12. N-Ribosylnicotinamide:orthophosphate ribosyltransferase, EC 2.4.2.1
   Phosphate + N-Ribosylnicotinamide → H+ + Nicotinamide + Ribose 1-phosphate  (cytosol)
   Genes: NODE_1_1055283_1054453 or NODE_1_1249800_1249072
   KEGG R02294; MetaNetX MNXR103048

13. Nicotinate D-ribonucleoside:orthophosphate ribosyltransferase, EC 2.4.2.1
   Phosphate + Nicotinate D-ribonucleoside → H+ + Ribose 1-phosphate + Niacin  (cytosol)
   Genes: NODE_1_1055283_1054453 or NODE_1_1249800_1249072
   KEGG R02295; MetaNetX MNXR102011

14. Xanthosine:orthophosphate ribosyltransferase, EC 2.4.2.1
   Phosphate + Xanthosine → Ribose 1-phosphate + XAN  (cytosol)
   Genes: NODE_1_1055283_1054453 or NODE_1_1249800_1249072
   KEGG R02297; MetaNetX MNXR103349

15. XMP:pyrophosphate phosphoribosyltransferase, EC 2.4.2.8
   PRPP + XAN → PPi + H+ + XMP  (cytosol)
   Genes: NODE_1_3432082_3432615 or NODE_1_3579147_3579602
   KEGG R02142; MetaNetX MNXR105243

16. 6-thioinosine 5'-monophosphate:diphosphate phospho-D-ribosyltransferase, EC 2.4.2.8
   PRPP + Mercaptopurine ⇌ PPi + 6-Thioinosine 5'-monophosphate  (cytosol)
   Genes: NODE_1_3432082_3432615
   KEGG R08237; MetaNetX MNXR95099

17. 6-methylthiopurine 5'-monophosphate ribonucleotide:diphosphate phospho-D-ribosyltransferase, EC 2.4.2.8
   PRPP + 6-Methylmercaptopurine → PPi + 6-Methylthioinosine-5'-monophosphate  (cytosol)
   Genes: NODE_1_3432082_3432615
   KEGG R08238; MetaNetX MNXR111796

18. 6-thioguanosine monophosphate:diphosphate phospho-D-ribosyltransferase, EC 2.4.2.8
   PRPP + Thioguanine ⇌ PPi + 6-Thioguanosine monophosphate  (cytosol)
   Genes: NODE_1_3432082_3432615
   KEGG R08245; MetaNetX MNXR104799